One subsystem of NT5020 (franciscozorrilla/melanie_screen_GEMs), a genome-scale metabolic model of an organism or community that the file does not name: 21 reactions and 9 genes.
The model file names no subsystems; reactions are grouped by the subsystem or pathway that their identifiers have in BiGG, VMH, KEGG or MetaCyc, so a group may be only a fragment of its pathway.

reaction | equation | compartment | EC | gene rule | PMID
2-oxobutanoate transport via diffusion (extracellular to periplasm) | 2-Oxobutanoate [extracellular space] <=> 2-Oxobutanoate [periplasm] | several | - | NC_014370_1_270 or NC_014371_1_972 | -
3-methylbutanoic acid transport via diffusion (extracellular to periplasm) | 3-Methylbutanoic acid [extracellular space] <=> 3-Methylbutanoic acid [periplasm] | several | - | NC_014370_1_270 or NC_014371_1_972 | -
Arsenate transporter (extracellular to periplasm) | Arsenate [extracellular space] <=> Arsenate [periplasm] | several | - | NC_014370_1_270 or NC_014371_1_972 | -
Chloramphenicol transport via TolC system | Chloramphenicol [periplasm] + H+ [periplasm] => H+ [cytosol] + Chloramphenicol [extracellular space] | several | - | NC_014370_1_484 or NC_014371_1_727 or (NC_014370_1_484 and NC_014371_1_727) | -
Cromate transport via diffusion (extracellular to periplasm) | Chromate [extracellular space] <=> Chromate [periplasm] | several | - | NC_014370_1_270 or NC_014371_1_972 | -
Doxorubicin transport via TolC system | Doxorubicin [periplasm] + H+ [periplasm] => H+ [cytosol] + Doxorubicin [extracellular space] | several | - | NC_014370_1_484 or NC_014371_1_727 or (NC_014370_1_484 and NC_014371_1_727) | -
Ferric-dicitrate transport via ton system (extracellular) | Fe(III)dicitrate [extracellular space] + H+ [periplasm] => H+ [cytosol] + Fe(III)dicitrate [periplasm] | several | - | NC_014370_1_379 | -
Fe-enterobactin transport via ton system (extracellular) | Fe-enterobactin [extracellular space] + H+ [periplasm] => H+ [cytosol] + Fe-enterobactin [periplasm] | several | - | NC_014370_1_404 or NC_014371_1_156 | -
Fusidic acid transport via TolC system | Fusidic acid [periplasm] + H+ [periplasm] => H+ [cytosol] + Fusidic acid [extracellular space] | several | - | NC_014370_1_484 or NC_014371_1_727 or (NC_014370_1_484 and NC_014371_1_727) | -
Guanine transport via diffusion (extracellular to periplasm) | Guanine [extracellular space] <=> Guanine [periplasm] | several | - | NC_014370_1_270 or NC_014371_1_972 | -
4-hydroxyphenylacetate transport via diffusion (extracellular to periplasm) | 4-Hydroxyphenylacetate [extracellular space] <=> 4-Hydroxyphenylacetate [periplasm] | several | - | NC_014371_1_217 | -
Minocycline transport via TolC system | H+ [periplasm] + Minocycline [periplasm] => H+ [cytosol] + Minocycline [extracellular space] | several | - | NC_014370_1_484 or NC_014371_1_727 or (NC_014370_1_484 and NC_014371_1_727) | -
Oxalate:Formate antiporter (extracellular to periplasm) | Oxalate [extracellular space] <=> Oxalate [periplasm] | several | - | NC_014370_1_270 or NC_014371_1_972 | -
Protoheme transport irreversible out via diffusion (periplasm to extracellular) | Protoheme [periplasm] => Protoheme [extracellular space] | several | - | - | -
Salmochelin S4 Fe III transport via ton system extracellular | H+ [periplasm] + Salmochelin-S4-Fe-III [extracellular space] => H+ [cytosol] + Salmochelin-S4-Fe-III [periplasm] | several | - | NC_014370_1_379 or NC_014370_1_404 or NC_014371_1_156 or (NC_014370_1_1315 and NC_014370_1_404) | -
Toluene  outer membrane porin transport | Toluene [extracellular space] <=> Toluene [periplasm] | several | - | NC_014370_1_270 or NC_014371_1_972 | -
Tetracycline transport via TolC system | H+ [periplasm] + Tetracycline [periplasm] => H+ [cytosol] + Tetracycline [extracellular space] | several | - | NC_014370_1_484 or NC_014371_1_727 or (NC_014370_1_484 and NC_014371_1_727) | -
Novobiocin transport via diffusion (extracellular to periplasm) | Novobiocin [extracellular space] <=> Novobiocin [periplasm] | several | - | none (spontaneous) | -
Novobiocin transport via TolC system | H+ [periplasm] + Novobiocin [periplasm] => H+ [cytosol] + Novobiocin [extracellular space] | several | - | NC_014370_1_484 or NC_014371_1_727 or (NC_014370_1_484 and NC_014371_1_727) | -
Rifampin transport via diffusion (extracellular to periplasm) | Rifampin [extracellular space] <=> Rifampin [periplasm] | several | - | none (spontaneous) | -
Rifampin transport via TolC system | H+ [periplasm] + Rifampin [periplasm] => H+ [cytosol] + Rifampin [extracellular space] | several | - | NC_014370_1_484 or NC_014371_1_727 or (NC_014370_1_484 and NC_014371_1_727) | -

Genes: NC_014370_1_270, NC_014371_1_972, NC_014370_1_484, NC_014371_1_727, NC_014370_1_379, NC_014370_1_404, NC_014371_1_156, NC_014371_1_217, NC_014370_1_1315

Subsystem: Transport, Outer Membrane